blankName (saracardoso/Metabolic_Models): Glycerophospholipid metabolism
Organism: Homo sapiens
94 reactions and 109 genes.

- ATP + glycerol -> ADP + H+ + sn-glycerol-3-phosphate in the mitochondria. MAR00448 (EC 2.7.1.30), encoded by GK5 or GK2 or GK or GK3. PMID 6316940. KEGG R00847; MetaNetX MNXR100348. Closed in the default model.
- sn-glycerol-3-phosphate + acyl-CoA pool -> CoA + 1-acylglycerol-3P pool in the mitochondria. MAR00579 (EC 2.3.1.15), encoded by GPAM or GPAT3 or GPAT4 or GPAT2. PMID 12573444, 17170135, 17389595. KEGG R00851.
- 1-acylglycerol-3P pool + acyl-CoA pool -> CoA + phosphatidate-CL pool in the mitochondria. MAR00580 (EC 2.3.1.51), encoded by ABHD5 or AGPAT4 or MBOAT2 or AGPAT5 or AGPAT3 or AGPAT2 or MBOAT1 or LCLAT1 or AGPAT1. PMID 16620771. KEGG R02241.
- CTP + H+ + phosphatidate-CL pool -> CDP-diacylglycerol-CL pool + PPi in the mitochondria. MAR00581 (EC 2.7.7.41), encoded by CDS2 or CDS1. PMID 1330695, 9115637.
- CDP-diacylglycerol-CL pool + sn-glycerol-3-phosphate -> CMP + H+ + PGP-CL pool in the mitochondria. MAR00582 (EC 2.7.8.5), encoded by PGS1. PMID 10799718, 12531542, 566612.
- H2O + PGP-CL pool -> PG-CL pool + Pi in the mitochondria. MAR00584 (EC 3.1.3.27), no gene assigned. PMID 10799718, 12531542, 566612.
- CDP-diacylglycerol-CL pool + PG-CL pool -> CL pool + CMP + H+ in the mitochondria. MAR00586 (EC 2.7.8.-), encoded by CRLS1. PMID 10799718, 12531542, 1550861, 566612, 7833797. KEGG R02030; MetaNetX MNXR96794.
- DHAP + H+ + NADH -> NAD+ + sn-glycerol-3-phosphate in the peroxisome. MAR00481 (EC 1.1.1.8), encoded by GPD1L or GPD1. PMID 17045662, 7772607. KEGG R00842; MetaNetX MNXR99876. Closed in the default model.
- 1-acylglycerol-3P pool + acyl-CoA pool -> CoA + phosphatidate-LD-PC pool in the cytosol. MAR00589 (EC 2.3.1.51), encoded by ABHD5 or AGPAT4 or MBOAT2 or AGPAT5 or AGPAT3 or AGPAT2 or MBOAT1 or LCLAT1 or AGPAT1. PMID 16620771. KEGG R02241. Closed in the default model.
- H2O + phosphatidate-LD-PC pool -> 1,2-diacylglycerol-LD-PC pool + Pi in the cytosol. MAR00597 (EC 3.1.3.4), encoded by PLPP1 or LPIN2 or PLPPR2 or PLPPR4 or PLPPR3 or LPIN3 or LPIN1 or PLPP2 or PLPP5 or PLPP3 or PLPP4. PMID 8403799, 9370313. KEGG R02239. Closed in the default model.
- 1,2-diacylglycerol-LD-PC pool + CDP-choline -> CMP + H+ + PC-LD pool in the cytosol. MAR00625 (EC 2.7.8.2), encoded by CHPT1 or CEPT1. PMID 3029085, 6295501. MetaNetX MNXR96592.
- PC-LD pool + serine -> choline + PS-LD pool in the cytosol. MAR00623 (EC 2.7.8.29), encoded by PTDSS1. PMID 10718344, 10600531. KEGG R07377.
- ATP + choline -> ADP + H+ + phosphocholine in the cytosol. MAR00636 (EC 2.7.1.32), encoded by CHKB or CHKA. PMID 11964179, 1618328, 199433, 9370318. Rhea 12838, 12837; KEGG R01021; MetaNetX MNXR96702. Closed in the default model.
- CTP + H+ + phosphocholine -> CDP-choline + PPi in the cytosol. MAR00638 (EC 2.7.7.15), encoded by PCYT1B or PCYT1A. PMID 10480912, 2557076, 8385107, 9593753. Rhea 18998, 18997; KEGG R01890; MetaNetX MNXR96686.
- 1,2-diacylglycerol-bile-PC pool + CDP-choline -> bile-PC pool + CMP + H+ in the cytosol. MAR00468 (EC 2.7.8.2), encoded by CHPT1 or CEPT1. PMID 3029085, 6295501. MetaNetX MNXR96592. Closed in the default model.
- H2O + phosphocholine -> choline + Pi in the cytosol. MAR08424 (EC 3.1.3.75), encoded by PHOSPHO1. Rhea 10493, 10492; KEGG R06871; MetaNetX MNXR96686. Closed in the default model.
- acetyl-CoA + choline -> acetylcholine + CoA in the cytosol. MAR00640 (EC 2.3.1.6), encoded by CHAT. Rhea 18822, 18821; KEGG R01023; MetaNetX MNXR96666. Closed in the default model.
- acetylcholine + H2O -> acetate + choline + H+ in the cytosol. MAR00641 (EC 3.1.1.7, 3.1.1.8), encoded by ACHE or BCHE. Rhea 17562, 17561; KEGG R01026. Closed in the default model.
- H+ + PS-LD pool -> CO2 + PE-LD pool in the cytosol. MAR00627 (EC 4.1.1.65), encoded by PISD. KEGG R02055.
- PE-LD pool + serine -> ethanolamine + PS-LD pool in the cytosol. MAR00622 (EC 2.7.8.29), encoded by PTDSS2. PMID 15052332. KEGG R07376; MetaNetX MNXR103291. Closed in the default model.
- ethanolamine -> acetaldehyde + H+ + NH3 in the cytosol. MAR00647 (EC 4.3.1.7), no gene assigned. KEGG R00749; MetaNetX MNXR97968. Closed in the default model.
- ATP + ethanolamine -> ADP + ethanolamine-phosphate + H+ in the cytosol. MAR00648 (EC 2.7.1.82), encoded by CHKB or CHKA or ETNK1 or ETNK2. PMID 216713, 9370318. KEGG R01468; MetaNetX MNXR97969. Closed in the default model.
- ethanolamine-phosphate + H2O -> ethanolamine + Pi in the cytosol. MAR00649 (EC 3.1.3.75), encoded by PHOSPHO1. PMID 14983068. KEGG R06870; MetaNetX MNXR97976. Closed in the default model.
- CTP + ethanolamine-phosphate + H+ -> CDP-ethanolamine + PPi in the cytosol. MAR00651 (EC 2.7.7.14), encoded by PCYT2. PMID 8385107. Rhea 24593, 24592; KEGG R02038; MetaNetX MNXR102498.
- 1,2-diacylglycerol-LD-PE pool + CDP-ethanolamine -> CMP + H+ + PE-LD pool in the cytosol. MAR00614 (EC 2.7.8.1), encoded by CEPT1 or SELENOI. PMID 17132865. KEGG R02057; MetaNetX MNXR96611.
- H2O + PE-LD pool -> ethanolamine + H+ + phosphatidate-LD-PE pool in the cytosol. MAR00642 (EC 3.1.4.4), encoded by PLD1 or PLD3 or PLD2 or PLD4. PMID 1869526. KEGG R02051.
- H2O + phosphatidate-LD-PE pool -> 1,2-diacylglycerol-LD-PE pool + Pi in the cytosol. MAR00598 (EC 3.1.3.4), encoded by PLPP1 or LPIN2 or PLPPR2 or PLPPR4 or PLPPR3 or LPIN3 or LPIN1 or PLPP2 or PLPP5 or PLPP3 or PLPP4. PMID 8403799, 9370313. KEGG R02239.
- H2O + PE-LD pool -> 1-acyl-PE pool + H+ + fatty acid pool in the cytosol. MAR00643 (EC 3.1.1.4), encoded by PLA2G10 or PLA2G3 or PLA2G4C or PLA2G4A or PLA2G2D or PLA2G12A or PLA2G5 or PLA2G12B or PLA2G2F or PLA2G4D or PLB1 or PLA2G4F or JMJD7-PLA2G4B or PLA2G1B or PLAAT3 or PLA2G6 or PLA2G2C or PLA2G4E or PLA2G2A or PLA2G2E or PLA2G4B. KEGG R02053. Closed in the default model.
- 1-acyl-PE pool + acyl-CoA pool -> CoA + PE-LD pool in the cytosol. MAR00644 (EC 2.3.1.23), encoded by LPCAT2 or LPCAT3 or LPCAT1 or LPCAT4. KEGG R04480; MetaNetX MNXR108914. Closed in the default model.
- PE-LD pool + SAM -> H+ + PE-NME-LD pool + SAH in the cytosol. MAR00653 (EC 2.1.1.17), encoded by PEMT. KEGG R02056; MetaNetX MNXR107293. Closed in the default model.
- PE-NME-LD pool + SAM -> H+ + PPE-NME2-LD pool + SAH in the cytosol. MAR00654 (EC 2.1.1.17), encoded by PEMT. PMID 12431977. KEGG R03424; MetaNetX MNXR103445. Closed in the default model.
- PPE-NME2-LD pool + SAM -> H+ + PC-LD pool + SAH in the cytosol. MAR00657 (EC 2.1.1.17), encoded by PEMT. PMID 12431977. KEGG R01320; MetaNetX MNXR103938. Closed in the default model.
- H2O + PC-LD pool -> choline + H+ + phosphatidate-LD-PC pool in the cytosol. MAR00629 (EC 3.1.4.4), encoded by PLD1 or PLD3 or PLD2 or PLD4 or PLD6. PMID 10425394, 10818442, 1869526. KEGG R01310. Closed in the default model.
- H2O + PC-LD pool -> 2-lysolecithin pool + H+ + fatty acid pool in the cytosol. MAR00630 (EC 3.1.1.4), encoded by PLA2G10 or PLA2G3 or PLA2G4C or PLA2G4A or PLA2G2D or PLA2G12A or PLA2G5 or PLA2G12B or PLA2G2F or PLA2G4D or PLB1 or PLA2G4F or JMJD7-PLA2G4B or PLA2G1B or PLAAT3 or PLA2G6 or PLA2G2C or PLA2G4E or PLA2G2A or PLA2G2E or PLA2G4B. PMID 11275266, 14744027, 7356635. KEGG R01315. Closed in the default model.
- 2-lysolecithin pool + acyl-CoA pool -> CoA + PC-LD pool in the cytosol. MAR00632 (EC 2.3.1.23), encoded by LPCAT2 or LPCAT3 or LPCAT1 or LPCAT4. KEGG R01318; MetaNetX MNXR106921.
- cholesterol + PC-LD pool -> 2-lysolecithin pool + cholesterol-ester pool in the cytosol. MAR00634 (EC 2.3.1.43), encoded by LCAT. PMID 4335615, 4340992, 9829992. KEGG R02114; MetaNetX MNXR107314, MNXR124321.
- 2-lysolecithin pool + H2O -> H+ + sn-glycerol-3-PC + fatty acid pool in the cytosol. MAR00633 (EC 3.1.1.5), encoded by LYPLA2 or PNPLA6 or PLA2G15 or LGALS13 or CLC or PLA2G4A or LYPLA1 or PNPLA7 or PNPLA8 or PLB1 or ASPG or CLCF1. KEGG R02746.
- H2O + sn-glycerol-3-PC -> choline + H+ + sn-glycerol-3-phosphate in the cytosol. MAR00635 (EC 3.1.4.2), encoded by GPCPD1. KEGG R01030. Closed in the default model.
- sn-glycerol-3-phosphate [cytosol] + ubiquinone [mitochondria] -> DHAP [cytosol] + ubiquinol [mitochondria]. MAR00483 (EC 1.1.5.3), encoded by GPD2. PMID 11955283, 2115809, 2923620, 3338458, 340460, 8401296, 8549872, 8579375, 9171333, 9244403, 9559543. KEGG R00849; MetaNetX MNXR106713. Closed in the default model.
- DHAP + H+ + NADPH -> NADP+ + sn-glycerol-3-phosphate in the cytosol. MAR00478 (EC 1.1.1.94), encoded by GPD1. PMID 16460752. Rhea 11094, 11092; KEGG R00844; MetaNetX MNXR99876. Closed in the default model.
- FAD + sn-glycerol-3-phosphate -> DHAP + FADH2 in the cytosol. MAR00482 (EC 1.1.5.3), encoded by GPD2. KEGG R00848; MetaNetX MNXR99875. Closed in the default model.
- DHAP + H+ + NADH -> NAD+ + sn-glycerol-3-phosphate in the cytosol. MAR00479 (EC 1.1.1.8), encoded by GPD1L or GPD1. PMID 17045662, 7772607. KEGG R00842; MetaNetX MNXR99876. Closed in the default model.
- sn-glycerol-3-phosphate + CDP-diacylglycerol-CL pool -> CMP + H+ + PGP-CL pool in the cytosol. Phosphatidyl-CMP: Glycerophosphate Phosphatidyltransferase (EC 2.7.8.11), encoded by PGS1. PMID 10799718. MetaNetX MNXR102578.
- H2O + PGP-CL pool -> Pi + PG-CL pool in the cytosol. Phosphatidylglycerol Phosphate Phosphatase (Homo Sapiens) (EC 3.1.3.27), encoded by PTPMT1. PMID 10799718. MetaNetX MNXR102585. Closed in the default model.
- PG-CL pool + CDP-diacylglycerol-CL pool -> CL pool + CMP + H+ in the cytosol. Cardiolipin Synthase (Homo Sapiens) (EC 2.3.1.21), encoded by CRLS1. PMID 10799718. MetaNetX MNXR96795.
- H2O + sn-glycerol-3-PC -> glycerol + H+ + phosphocholine in the cytosol. MAR09805 (EC 3.1.4.38), encoded by ENPP6. KEGG R02591; MetaNetX MNXR107601. Closed in the default model.
- ATP + glycerol -> ADP + H+ + sn-glycerol-3-phosphate in the cytosol. MAR00450 (EC 2.7.1.30), encoded by GK5 or GK2 or GK or GK3. PMID 15845384, 6316940. KEGG R00847; MetaNetX MNXR100348. Closed in the default model.
- H2O + sn-glycerol-3-PC -> choline + H+ + Glycerol 2-Phosphate in the cytosol. Glycerophosphocholine Phosphodiesterase (EC 3.1.4.2), encoded by GPCPD1. PMID 182119, 3829393. Closed in the default model.
- alkyl-glycerone-3-phosphate + 2 H+ + NADPH + fatty acid pool -> 2-acyl-1-alkyl-sn-glycero-3-phosphate + H2O + NADP+ in the cytosol. MAR07597, no gene assigned. MetaNetX MNXR95541. Closed in the default model.
- 1-acyl-PE pool + H2O -> H+ + sn-glycerol-3-PE + fatty acid pool in the cytosol. MAR00645 (EC 3.1.1.5), encoded by LYPLA2 or PNPLA6 or PLA2G15 or LGALS13 or CLC or PLA2G4A or LYPLA1 or PNPLA7 or PNPLA8 or PLB1 or ASPG or CLCF1. KEGG R03416. Closed in the default model.
- H2O + sn-glycerol-3-PE -> ethanolamine + H+ + sn-glycerol-3-phosphate in the cytosol. MAR00646 (EC 3.1.4.2), encoded by GPCPD1. KEGG R01470; MetaNetX MNXR100411. Closed in the default model.
- 1,2-diacylglycerol-LD-PS pool + CDP-ethanolamine -> CMP + H+ + PE-PS-LD pool in the cytosol. MAR00615 (EC 2.7.8.1), encoded by CEPT1 or SELENOI. PMID 17132865. KEGG R02057; MetaNetX MNXR96611.
- CO2 + PE-PS-LD pool -> H+ + PS-LD pool in the cytosol. MAR00616 (EC 4.1.1.65), encoded by PISD. PMID 15052332, 6859873, 9211308. KEGG R02055.
- H2O + PS-LD pool -> H+ + phosphatidate-LD-PS pool + serine in the cytosol. MAR00660 (EC 3.1.4.4), encoded by PLD1 or PLD3 or PLD2 or PLD4. PMID 11182251. MetaNetX MNXR103867. Closed in the default model.
- H2O + phosphatidate-LD-PS pool -> 1,2-diacylglycerol-LD-PS pool + Pi in the cytosol. MAR00599 (EC 3.1.3.4), encoded by PLPP1 or LPIN2 or PLPPR2 or PLPPR4 or PLPPR3 or LPIN3 or LPIN1 or PLPP2 or PLPP5 or PLPP3 or PLPP4. PMID 8403799, 9370313. KEGG R02239.
- ethanolamine-phosphate + SAM -> H+ + N-methylethanolamine-phosphate + SAH in the cytosol. MAR04627 (EC 2.1.1.103), encoded by CYP27A1. PMID 2403362. KEGG R02037; MetaNetX MNXR105345. Closed in the default model.
- N-methylethanolamine-phosphate + SAM -> 2 H+ + phosphodimethylethanolamine + SAH in the cytosol. MAR04838 (EC 2.1.1.103), encoded by CYP27A1. PMID 2403362. KEGG R06868; MetaNetX MNXR105385. Closed in the default model.
- phosphodimethylethanolamine + SAM -> phosphocholine + SAH in the cytosol. MAR04839 (EC 2.1.1.103), encoded by CYP27A1. PMID 2403362. KEGG R06869; MetaNetX MNXR105386. Closed in the default model.
- 1-acylglycerol-3P pool + acyl-CoA pool -> CoA + phosphatidate-LD-PE pool in the cytosol. MAR00590 (EC 2.3.1.51), encoded by ABHD5 or AGPAT4 or MBOAT2 or AGPAT5 or AGPAT3 or AGPAT2 or MBOAT1 or LCLAT1 or AGPAT1. PMID 16620771. KEGG R02241. Closed in the default model.
- 1-acylglycerol-3P pool + acyl-CoA pool -> CoA + phosphatidate-LD-PS pool in the cytosol. MAR00591 (EC 2.3.1.51), encoded by ABHD5 or AGPAT4 or MBOAT2 or AGPAT5 or AGPAT3 or AGPAT2 or MBOAT1 or LCLAT1 or AGPAT1. PMID 16620771. KEGG R02241.
- 1-acylglycerol-3P pool + acyl-CoA pool -> CoA + phosphatidate-LD-PI pool in the cytosol. MAR00592 (EC 2.3.1.51), encoded by ABHD5 or AGPAT4 or MBOAT2 or AGPAT5 or AGPAT3 or AGPAT2 or MBOAT1 or LCLAT1 or AGPAT1. PMID 16620771. KEGG R02241.
- H2O + phosphatidate-LD-PI pool -> 1,2-diacylglycerol-LD-PI pool + Pi in the cytosol. MAR00600 (EC 3.1.3.4), encoded by PLPP1 or LPIN2 or PLPPR2 or PLPPR4 or PLPPR3 or LPIN3 or LPIN1 or PLPP2 or PLPP5 or PLPP3 or PLPP4. PMID 8403799, 9370313. KEGG R02239. Closed in the default model.
- CDP-diacylglycerol-LD-PI pool + PPi <-> CTP + H+ + phosphatidate-LD-PI pool in the cytosol. MAR00607 (EC 2.7.7.41), encoded by CDS2 or CDS1. PMID 1330695, 9370329. KEGG R01799.
- CTP + H+ + phosphatidate-LD-PI pool -> CDP-diacylglycerol-LD-PI pool + PPi in the cytosol. Phosphatidate Cytidylyltransferase (EC 2.7.7.41), encoded by CDS2 or CDS1. MetaNetX MNXR96563. Closed in the default model.
- CDP-diacylglycerol-LD-PI pool + inositol -> CMP + H+ + PI pool in the cytosol. MAR00610 (EC 2.7.8.11), encoded by CDIPT. PMID 9370331. KEGG R01802; MetaNetX MNXR96527.
- 1-acylglycerol-3P pool + acyl-CoA pool -> CoA + phosphatidate-LD-SM pool in the cytosol. MAR00593 (EC 2.3.1.51), encoded by ABHD5 or AGPAT4 or MBOAT2 or AGPAT5 or AGPAT3 or AGPAT2 or MBOAT1 or LCLAT1 or AGPAT1. PMID 16620771. KEGG R02241.
- H2O + phosphatidate-LD-SM pool -> 1,2-diacylglycerol-LD-SM pool + Pi in the cytosol. MAR00601 (EC 3.1.3.4), encoded by PLPP1 or LPIN2 or PLPPR2 or PLPPR4 or PLPPR3 or LPIN3 or LPIN1 or PLPP2 or PLPP5 or PLPP3 or PLPP4. PMID 8403799, 9370313. KEGG R02239.
- 1-acylglycerol-3P-bile-PC pool + acyl-CoA-bile-PC pool -> CoA + phosphatidate-bile-PC pool in the cytosol. MAR00594 (EC 2.3.1.51), encoded by ABHD5 or AGPAT4 or MBOAT2 or AGPAT5 or AGPAT3 or AGPAT2 or MBOAT1 or LCLAT1 or AGPAT1. PMID 16620771. KEGG R02241. Closed in the default model.
- H2O + phosphatidate-bile-PC pool -> 1,2-diacylglycerol-bile-PC pool + Pi in the cytosol. MAR00602 (EC 3.1.3.4), encoded by PLPP1 or LPIN2 or PLPPR2 or PLPPR4 or PLPPR3 or LPIN3 or LPIN1 or PLPP2 or PLPP5 or PLPP3 or PLPP4. PMID 15258914, 17463059. KEGG R02239. Closed in the default model.
- CDP-diacylglycerol-LD-PI pool + inositol -> CMP + H+ + PI pool in the endoplasmic reticulum. MAR00613 (EC 2.7.8.11), encoded by CDIPT. PMID 9370331. KEGG R01802.
- NADP+ + 1-acylglycerol-3P pool <-> acylglycerone-phosphate + H+ + NADPH in the cytosol. MAR07591 (EC 1.1.1.2), encoded by AKR1A1. PMID 7669785. KEGG R02756.
- acylglycerone-phosphate + Hydroxy Alkyl Chain -> alkyl-glycerone-3-phosphate + H+ + fatty acid pool in the peroxisome. MAR07594 (EC 2.5.1.26), encoded by AGPS. KEGG R04311; MetaNetX MNXR108801, MNXR95614.
- 2-acetyl-1-alkyl-sn-glycero-3-phosphocholine + H2O -> 1-organyl-2-lyso-sn-glycero-3-phosphocholine + acetate + H+ in the extracellular. MAR07612 (EC 3.1.1.47), encoded by PLA2G7. KEGG R04452; MetaNetX MNXR102323, MNXR108896. Closed in the default model.
- ATP + glycerone -> ADP + DHAP + H+ in the extracellular. MAR07755 (EC 2.7.1.29), encoded by TKFC. KEGG R01011; MetaNetX MNXR97361. Closed in the default model.
- acetylcholine + CoA -> acetyl-CoA + choline in the nucleus. MAR08362 (EC 2.3.1.6), encoded by CHAT. Rhea 18824, 18821; KEGG R01023; MetaNetX MNXR96685. Closed in the default model.
- acetylcholine + H2O -> acetate + choline + H+ in the extracellular. MAR08421 (EC 3.1.1.7, 3.1.1.8), encoded by ACHE or BCHE. Rhea 17562, 17561; KEGG R01026; MetaNetX MNXR95261.
- 2-acetyl-1-alkyl-sn-glycero-3-phosphocholine + H2O -> 1-alkyl-2-lysoglycerol-3-phosphocholine + acetate + H+ in the extracellular. MAR08519 (EC 3.1.1.47), encoded by PLA2G7. KEGG R04452; MetaNetX MNXR102323. Closed in the default model.
- 1-radyl-2-acyl-sn-glycero-3-phosphocholine + H2O -> 1-alkyl-2-lysoglycerol-3-phosphocholine + H+ + fatty acid pool in the cytosol. MAR08522, no gene assigned. MetaNetX MNXR102877. Closed in the default model.
- 1-alkyl-2-lysoglycerol-3-phosphocholine + acetyl-CoA -> 2-acetyl-1-alkyl-sn-glycero-3-phosphocholine + CoA in the cytosol. MAR08521, encoded by LPCAT2 or LPCAT1 or LPCAT4. KEGG R03437; MetaNetX MNXR102325. Closed in the default model.
- 2-acetyl-1-alkyl-sn-glycero-3-phosphocholine + H2O -> 1-organyl-2-lyso-sn-glycero-3-phosphocholine + acetate + H+ in the cytosol. MAR07611 (EC 3.1.1.47), encoded by PAFAH1B1 or PAFAH1B3 or PAFAH2 or ASPG or PAFAH1B2. KEGG R04452; MetaNetX MNXR102323, MNXR108896. Closed in the default model.
- 1-organyl-2-lyso-sn-glycero-3-phosphocholine + acetyl-CoA -> 2-acetyl-1-alkyl-sn-glycero-3-phosphocholine + CoA in the cytosol. MAR07613 (EC 2.3.1.67), encoded by LPCAT2 or LPCAT1. KEGG R03437; MetaNetX MNXR102325, MNXR108169. Closed in the default model.
- 2-acetyl-1-alkyl-sn-glycero-3-phosphocholine + H2O -> 1-alkyl-2-lysoglycerol-3-phosphocholine + acetate + H+ in the cytosol. MAR08518 (EC 3.1.1.47), encoded by PAFAH1B1 or PAFAH1B3 or PAFAH2 or ASPG or PAFAH1B2. KEGG R04452; MetaNetX MNXR102323. Closed in the default model.
- 1-alkyl-2-lysoglycerol-3-phosphocholine + H2O -> choline + H+ + 1-Alkyl-Sn-Glycerol 3-Phosphate in the cytosol. RE3378C (EC 1.14.14.1), no gene assigned. Closed in the default model.
- acetyl-CoA + 1-Alkyl-Sn-Glycerol 3-Phosphate <-> CoA + 1-Alkyl-2-Acetyl-Sn-Glycerol 3-Phosphate in the cytosol. RE3039C, no gene assigned.
- H2O + 1-Alkyl-2-Acetyl-Sn-Glycerol 3-Phosphate <-> 1-alkyl-2-acetyl-sn-glycerol + Pi in the cytosol. Alkylacetylglycerophosphatase (EC 3.1.3.59), no gene assigned. PMID 8786821.
- H2O + PC-LD pool -> choline + H+ + phosphatidate-LD-PC pool in the Golgi apparatus. MAR08523 (EC 3.1.4.4), encoded by PLD1 or PLD3 or PLD2 or PLD4. KEGG R01310; MetaNetX MNXR102408. Closed in the default model.
- CTP + H+ + phosphatidate-LD-PI pool -> PPi + CDP-diacylglycerol-LD-PI pool in the mitochondria. Phosphatidate Cytidylyltransferase (EC 2.7.7.41), encoded by CDS2 or CDS1. MetaNetX MNXR96563. Closed in the default model.
- 1,2-diacylglycerol-LD-TAG pool + ATP -> ADP + H+ + phosphatidate-LD-TAG pool in the nucleus. Diacylglycerol Phosphate Kinase (Homo Sapiens) (EC 2.7.1.107), encoded by DGKZ or DGKI. MetaNetX MNXR97113. Closed in the default model.
- PE-LD pool + 3 SAM -> 3 H+ + PC-LD pool + 3 SAH in the endoplasmic reticulum. Phosphatidylethanolamine N-Methyltransferase (EC 2.1.1.17), encoded by PEMT. PMID 9989271. MetaNetX MNXR102503. Closed in the default model.
- H2O + PC-LD pool -> choline + H+ + phosphatidate-LD-PC pool in the endoplasmic reticulum. MAR08525 (EC 3.1.4.4), encoded by PLD1 or PLD3 or PLD2 or PLD4. KEGG R01310; MetaNetX MNXR102408. Closed in the default model.
- H+ + PS-LD pool -> CO2 + PE-LD pool in the mitochondria. Phosphatidylserine Decarboxylase (EC 4.1.1.65), encoded by PISD. PMID 15052331, 9370338. MetaNetX MNXR103241.
- PE-LD pool + 3 SAM -> 3 H+ + 3 SAH + PC-LD pool in the mitochondria. Phosphatidylethanolamine N-Methyltransferase (EC 2.1.1.17), encoded by PEMT. PMID 9989271. MetaNetX MNXR102503. Closed in the default model.
- H2O + PC-LD pool -> choline + H+ + phosphatidate-LD-PC pool in the mitochondria. Choline Phosphatase (EC 3.1.4.4), encoded by PLD1. PMID 11481335, 8530346. MetaNetX MNXR102408. Closed in the default model.
- alkyl-glycerone-3-phosphate + H+ + NADPH -> NADP+ + 1-Alkyl-Sn-Glycerol 3-Phosphate in the cytosol. Alcohol Dehydrogenase (NADP+) (EC 1.1.1.2), encoded by AKR1A1. PMID 3615425.